One subsystem of AGORA 1.03 Campylobacter jejuni jejuni NCTC 11168, a genome-scale metabolic model of Campylobacter jejuni jejuni NCTC 11168: 104 reactions and 58 genes.

1. Acetate Reversible Transport via Proton Symport
   acetate [extracellular space] + H+ [extracellular space] <-> acetate [cytosol] + H+ [cytosol]

2. 2-oxoglutarate reversible transport via symport
   2-Oxoglutarate [extracellular space] + H+ [extracellular space] <-> 2-Oxoglutarate [cytosol] + H+ [cytosol]
   Genes: 192222.29.peg.50

3. L-alanyl-L-aspartate transport via ABC system
   L-alanyl-L-aspartate [extracellular space] + ATP [cytosol] + H2O [cytosol] -> ADP [cytosol] + L-alanyl-L-aspartate [cytosol] + H+ [cytosol] + phosphate [cytosol]
   Genes: 192222.29.peg.1547 or 192222.29.peg.1550 or 192222.29.peg.1546

4. L-alanyl-L-glutamine transport via ABC system
   L-alanyl-L-glutamine [extracellular space] + ATP [cytosol] + H2O [cytosol] -> ADP [cytosol] + L-alanyl-L-glutamine [cytosol] + H+ [cytosol] + phosphate [cytosol]
   Genes: 192222.29.peg.1547 or 192222.29.peg.1550 or 192222.29.peg.1546

5. L-alanyl-L-glutamate transport via ABC system
   L-alanyl-L-glutamate [extracellular space] + ATP [cytosol] + H2O [cytosol] -> ADP [cytosol] + L-alanyl-L-glutamate [cytosol] + H+ [cytosol] + phosphate [cytosol]
   Genes: 192222.29.peg.1547 or 192222.29.peg.1550 or 192222.29.peg.1546

6. L-alanylglycine transport via ABC system
   L-alanylglycine [extracellular space] + ATP [cytosol] + H2O [cytosol] -> ADP [cytosol] + L-alanylglycine [cytosol] + H+ [cytosol] + phosphate [cytosol]
   Genes: 192222.29.peg.1547 or 192222.29.peg.1550 or 192222.29.peg.1546

7. L-alanyl-L-histidine transport via ABC system
   L-alanyl-L-histidine [extracellular space] + ATP [cytosol] + H2O [cytosol] -> ADP [cytosol] + L-alanyl-L-histidine [cytosol] + H+ [cytosol] + phosphate [cytosol]
   Genes: 192222.29.peg.1547 or 192222.29.peg.1550 or 192222.29.peg.1546

8. L-alanyl-L-leucine transport via ABC system
   L-alanyl-L-leucine [extracellular space] + ATP [cytosol] + H2O [cytosol] -> ADP [cytosol] + L-alanyl-L-leucine [cytosol] + H+ [cytosol] + phosphate [cytosol]
   Genes: 192222.29.peg.1547 or 192222.29.peg.1550 or 192222.29.peg.1546

9. L-alanyl-L-threonine transport via ABC system
   L-alanyl-L-threonine [extracellular space] + ATP [cytosol] + H2O [cytosol] -> ADP [cytosol] + L-alanyl-L-threonine [cytosol] + H+ [cytosol] + phosphate [cytosol]
   Genes: 192222.29.peg.1547 or 192222.29.peg.1550 or 192222.29.peg.1546

10. L-Alanine Reversible Transport via Proton Symport
   L-alanine [extracellular space] + H+ [extracellular space] <-> L-alanine [cytosol] + H+ [cytosol]

11. L-arganine reversible transport via proton symport
   L-argininium(1+) [extracellular space] + H+ [extracellular space] <-> L-argininium(1+) [cytosol] + H+ [cytosol]

12. L-asparagine reversible transport via proton symport
   L-asparagine [extracellular space] + H+ [extracellular space] <-> L-asparagine [cytosol] + H+ [cytosol]
   Genes: 192222.29.peg.83

13. arsenite transport via diffusion
   arsenite [extracellular space] <-> arsenite [cytosol]
   Genes: 192222.29.peg.1159

14. Arsenate transport via permease
   arsenate [extracellular space] <-> arsenate [cytosol]
   Genes: 192222.29.peg.1159

15. L-aspartate transport in via proton symport
   L-aspartate(1-) [extracellular space] + H+ [extracellular space] -> L-aspartate(1-) [cytosol] + H+ [cytosol]

16. L-asparate transport via proton symport (3 H)
   L-aspartate(1-) [extracellular space] + 3 H+ [extracellular space] -> L-aspartate(1-) [cytosol] + 3 H+ [cytosol]
   Genes: 192222.29.peg.658

17. Biotin transport via ABC system
   ATP [cytosol] + Biotin [extracellular space] + H2O [cytosol] -> ADP [cytosol] + Biotin [cytosol] + H+ [cytosol] + phosphate [cytosol]

18. Calcium transport via proton antiport, irreversible
   calcium(2+) [extracellular space] + H+ [cytosol] -> calcium(2+) [cytosol] + H+ [extracellular space]

19. cadmium transport out via ABC system, EC 3.6.3.3, 3.6.3.46
   ATP [cytosol] + Cadmium [cytosol] + H2O [cytosol] -> ADP [cytosol] + Cadmium [extracellular space] + H+ [cytosol] + phosphate [cytosol]
   Genes: 192222.29.peg.1127 or 192222.29.peg.1133

20. cadmium transport out via antiport, reversible
   Cadmium [cytosol] + H+ [extracellular space] + potassium [extracellular space] <-> Cadmium [extracellular space] + H+ [cytosol] + potassium [cytosol]
   Genes: 192222.29.peg.1135

21. potassium transport via uniport reversible (facilitated diffusion)
   potassium [extracellular space] <-> potassium [cytosol]
   Genes: 192222.29.peg.229

22. potassium proton antiporter irreversible
   H+ [extracellular space] + potassium [cytosol] -> H+ [cytosol] + potassium [extracellular space]
   Genes: 192222.29.peg.1254 or 192222.29.peg.1255

23. H+/K+ Gastric/Non-Gastric P-ATPase And ABC ATPase, EC 3.6.3.10, 3.6.3.12
   ATP [cytosol] + H2O [cytosol] + potassium [extracellular space] -> ADP [cytosol] + H+ [extracellular space] + potassium [cytosol] + phosphate [cytosol]
   Genes: (192222.29.peg.660 or 192222.29.peg.663 or 192222.29.peg.661 or 192222.29.peg.662) or 192222.29.peg.665 or 192222.29.peg.664

24. Zinc transport out via antiport
   H+ [extracellular space] + potassium [extracellular space] + Zinc [cytosol] <-> H+ [cytosol] + potassium [cytosol] + Zinc [extracellular space]
   Genes: 192222.29.peg.1135

25. zinc transport via ABC system, EC 3.6.3.5
   ATP [cytosol] + H2O [cytosol] + Zinc [extracellular space] -> ADP [cytosol] + H+ [cytosol] + phosphate [cytosol] + Zinc [cytosol]
   Genes: 192222.29.peg.137 and 192222.29.peg.138 and 192222.29.peg.136

26. L-cysteinylglycine transport via ABC system
   ATP [cytosol] + L-cysteinylglycine [extracellular space] + H2O [cytosol] -> ADP [cytosol] + L-cysteinylglycine [cytosol] + H+ [cytosol] + phosphate [cytosol]
   Genes: 192222.29.peg.1547 or 192222.29.peg.1550 or 192222.29.peg.1546

27. citrate-Mg transport in via proton symport
   Citrate-Mg [extracellular space] + H+ [extracellular space] -> Citrate-Mg [cytosol] + H+ [cytosol]
   Genes: 192222.29.peg.197

28. CO2 Transporter via Diffusion
   CO2 [extracellular space] <-> CO2 [cytosol]

29. cobalt transport in/out via permease (no H+)
   Co2+ [cytosol] <-> Co2+ [extracellular space]
   Genes: 192222.29.peg.713 or 192222.29.peg.985

30. L-cysteine reversible transport via proton symport
   L-cysteine [extracellular space] + H+ [extracellular space] <-> L-cysteine [cytosol] + H+ [cytosol]

31. Cytidine Transport in via Proton Symport, Reversible
   Cytidine [extracellular space] + H+ [extracellular space] <-> Cytidine [cytosol] + H+ [cytosol]

32. Fatty acid (dodecanoate) transport via facilitated irreversible diffusion
   laurate [extracellular space] <-> laurate [cytosol]

33. D-Lactate Transport via Proton Symport
   H+ [extracellular space] + (R)-lactate [extracellular space] <-> H+ [cytosol] + (R)-lactate [cytosol]

34. iron (II) transport via ABC system
   ATP [cytosol] + Fe2+ [extracellular space] + H2O [cytosol] -> ADP [cytosol] + Fe2+ [cytosol] + H+ [cytosol] + phosphate [cytosol]
   Genes: 192222.29.peg.1368

35. iron (III) transport via ABC system, EC 3.6.3.30
   ATP [cytosol] + Fe3+ [extracellular space] + H2O [cytosol] -> ADP [cytosol] + Fe3+ [cytosol] + H+ [cytosol] + phosphate [cytosol]

36. formate transport via diffusion
   Formate [extracellular space] <-> Formate [cytosol]

37. fumarate reversible transport via symport
   Fumarate [extracellular space] + H+ [extracellular space] <-> Fumarate [cytosol] + H+ [cytosol]
   Genes: 192222.29.peg.83

38. Glycoaldehydye reversible transport
   glycolaldehyde [extracellular space] <-> glycolaldehyde [cytosol]

39. L-glutamine reversible transport via proton symport
   L-glutamine [extracellular space] + H+ [extracellular space] <-> L-glutamine [cytosol] + H+ [cytosol]

40. L-glutamate transport via proton symport, reversible
   L-glutamate(1-) [extracellular space] + H+ [extracellular space] <-> L-glutamate(1-) [cytosol] + H+ [cytosol]

41. Glycyl-L-asparagine transport via ABC system
   ATP [cytosol] + Glycyl-L-asparagine [extracellular space] + H2O [cytosol] -> ADP [cytosol] + Glycyl-L-asparagine [cytosol] + H+ [cytosol] + phosphate [cytosol]
   Genes: 192222.29.peg.1547 or 192222.29.peg.1550 or 192222.29.peg.1546

42. Glycyl-L-aspartate transport via ABC system
   ATP [cytosol] + Glycyl-L-aspartate [extracellular space] + H2O [cytosol] -> ADP [cytosol] + Glycyl-L-aspartate [cytosol] + H+ [cytosol] + phosphate [cytosol]
   Genes: 192222.29.peg.1547 or 192222.29.peg.1550 or 192222.29.peg.1546

43. glycerol-3-phosphate transport in via proton symport
   Glycerol 3-phosphate [extracellular space] + H+ [extracellular space] <-> Glycerol 3-phosphate [cytosol] + H+ [cytosol]
   Genes: 192222.29.peg.280

44. Gly-Cys ABC transporter
   ATP [cytosol] + Gly-Cys [extracellular space] + H2O [cytosol] -> ADP [cytosol] + Gly-Cys [cytosol] + H+ [cytosol] + phosphate [cytosol]
   Genes: 192222.29.peg.1547 or 192222.29.peg.1550 or 192222.29.peg.1546

45. Glycyl-L-glutamine transport via ABC system
   ATP [cytosol] + Glycyl-L-glutamine [extracellular space] + H2O [cytosol] -> ADP [cytosol] + Glycyl-L-glutamine [cytosol] + H+ [cytosol] + phosphate [cytosol]
   Genes: 192222.29.peg.1547 or 192222.29.peg.1550 or 192222.29.peg.1546

46. Glycyl-L-glutamate transport via ABC system
   ATP [cytosol] + Glycyl-L-glutamate [extracellular space] + H2O [cytosol] -> ADP [cytosol] + Glycyl-L-glutamate [cytosol] + H+ [cytosol] + phosphate [cytosol]
   Genes: 192222.29.peg.1547 or 192222.29.peg.1550 or 192222.29.peg.1546

47. Transport of Glycylleucine by the Apical Pept1 Amino Acid Transporters
   Glycylleucine [extracellular space] + H+ [extracellular space] -> Glycylleucine [cytosol] + H+ [cytosol]
   Genes: 192222.29.peg.1547 or 192222.29.peg.1550 or 192222.29.peg.1546

48. Glycyl-L-methionine transport via ABC system
   ATP [cytosol] + Glycyl-L-methionine [extracellular space] + H2O [cytosol] -> ADP [cytosol] + Glycyl-L-methionine [cytosol] + H+ [cytosol] + phosphate [cytosol]
   Genes: 192222.29.peg.1547 or 192222.29.peg.1550 or 192222.29.peg.1546

49. Glycyl-L-phenylalanine transport via ABC system
   ATP [cytosol] + Glycylphenylalanine [extracellular space] + H2O [cytosol] -> ADP [cytosol] + Glycylphenylalanine [cytosol] + H+ [cytosol] + phosphate [cytosol]
   Genes: 192222.29.peg.1547 or 192222.29.peg.1550 or 192222.29.peg.1546

50. Glycyl-L-proline transport via ABC system
   ATP [cytosol] + Glycylproline [extracellular space] + H2O [cytosol] -> ADP [cytosol] + Glycylproline [cytosol] + H+ [cytosol] + phosphate [cytosol]
   Genes: 192222.29.peg.1547 or 192222.29.peg.1550 or 192222.29.peg.1546

51. Glycyl-L-tyrosine transport via ABC system
   ATP [cytosol] + Glycyl-L-tyrosine [extracellular space] + H2O [cytosol] -> ADP [cytosol] + Glycyl-L-tyrosine [cytosol] + H+ [cytosol] + phosphate [cytosol]
   Genes: 192222.29.peg.1547 or 192222.29.peg.1550 or 192222.29.peg.1546

52. Glycine Reversible Transport via Proton Symport
   Glycine [extracellular space] + H+ [extracellular space] <-> Glycine [cytosol] + H+ [cytosol]

53. H2O Transport via Diffusion
   H2O [extracellular space] <-> H2O [cytosol]

54. Fatty Acid Transport via Diffusion
   Hexadecanoate (n-C16:0) [extracellular space] <-> Hexadecanoate (n-C16:0) [cytosol]

55. Heme transport via ABC system, EC 3.6.3.41
   ATP [cytosol] + H2O [cytosol] + Protoheme [extracellular space] -> ADP [cytosol] + H+ [cytosol] + Protoheme [cytosol] + phosphate [cytosol]

56. Mercury (Hg+2) ABC transporter
   ATP [cytosol] + H2O [cytosol] + Hg2+ [cytosol] -> ADP [cytosol] + H+ [cytosol] + Hg2+ [extracellular space] + phosphate [cytosol]
   Genes: 192222.29.peg.1127 or 192222.29.peg.1133

57. L-histidine reversible transport via proton symport
   H+ [extracellular space] + L-histidine [extracellular space] <-> H+ [cytosol] + L-histidine [cytosol]

58. L-isoleucine transport via ABC system
   ATP [cytosol] + H2O [cytosol] + L-isoleucine [extracellular space] -> ADP [cytosol] + H+ [cytosol] + L-isoleucine [cytosol] + phosphate [cytosol]
   Genes: (192222.29.peg.992 or 192222.29.peg.993) or 192222.29.peg.990 or 192222.29.peg.988 or 192222.29.peg.989 or 192222.29.peg.991

59. Indole-3-acetate transport in via proton symport reversible
   H+ [extracellular space] + indole-3-acetate [extracellular space] <-> H+ [cytosol] + indole-3-acetate [cytosol]

60. L-leucine transport via ABC system
   ATP [cytosol] + H2O [cytosol] + L-leucine [extracellular space] -> ADP [cytosol] + H+ [cytosol] + L-leucine [cytosol] + phosphate [cytosol]
   Genes: (192222.29.peg.992 or 192222.29.peg.993) or 192222.29.peg.990 or 192222.29.peg.988 or 192222.29.peg.989 or 192222.29.peg.991

61. L-lysine reversible transport via proton symport
   H+ [extracellular space] + L-lysinium(1+) [extracellular space] <-> H+ [cytosol] + L-lysinium(1+) [cytosol]

62. L-Lactate Reversible Transport via Proton Symport
   H+ [extracellular space] + (S)-lactate [extracellular space] <-> H+ [cytosol] + (S)-lactate [cytosol]
   Genes: 192222.29.peg.73

63. na1[c]/malate symporter
   (S)-malate(2-) [extracellular space] + Sodium [extracellular space] <-> (S)-malate(2-) [cytosol] + Sodium [cytosol]
   Genes: 192222.29.peg.50

64. L malate transport in via proton symport
   H+ [extracellular space] + (S)-malate(2-) [extracellular space] -> H+ [cytosol] + (S)-malate(2-) [cytosol]
   Genes: 192222.29.peg.83 or 192222.29.peg.50

65. L-methionyl-L-alanine transport via ABC system
   ATP [cytosol] + H2O [cytosol] + L-methionyl-L-alanine [extracellular space] -> ADP [cytosol] + H+ [cytosol] + L-methionyl-L-alanine [cytosol] + phosphate [cytosol]
   Genes: 192222.29.peg.1547 or 192222.29.peg.1550 or 192222.29.peg.1546

66. D-methionine transport via ABC system
   ATP [cytosol] + H2O [cytosol] + D-Methionine [extracellular space] -> ADP [cytosol] + H+ [cytosol] + D-Methionine [cytosol] + phosphate [cytosol]
   Genes: (192222.29.peg.753 or 192222.29.peg.1172 or 192222.29.peg.754 or 192222.29.peg.752) and 192222.29.peg.755

67. L-methionine S-oxide transport via ABC system
   ATP [cytosol] + H2O [cytosol] + L-Methionine Sulfoxide [extracellular space] -> ADP [cytosol] + H+ [cytosol] + L-Methionine Sulfoxide [cytosol] + phosphate [cytosol]
   Genes: (192222.29.peg.753 or 192222.29.peg.1172 or 192222.29.peg.754 or 192222.29.peg.752) and 192222.29.peg.755

68. L-methionine-S-oxide reductase, reversible
   L-Methionine Sulfoxide + Reduced thioredoxin <-> H2O + L-methionine + Oxidized thioredoxin  (cytosol)
   Genes: 192222.29.peg.624

69. L-methionine R-oxide transport via ABC system
   ATP [cytosol] + H2O [cytosol] + L-methionine-R-sulfoxide [extracellular space] -> ADP [cytosol] + H+ [cytosol] + L-methionine-R-sulfoxide [cytosol] + phosphate [cytosol]
   Genes: (192222.29.peg.753 or 192222.29.peg.1172 or 192222.29.peg.754 or 192222.29.peg.752) and 192222.29.peg.755

70. L-methionine transport via ABC system
   ATP [cytosol] + H2O [cytosol] + L-methionine [extracellular space] -> ADP [cytosol] + H+ [cytosol] + L-methionine [cytosol] + phosphate [cytosol]
   Genes: (192222.29.peg.753 or 192222.29.peg.1172 or 192222.29.peg.754 or 192222.29.peg.752) and 192222.29.peg.755

71. Menaquinone secretion (menaquinone 7)
   Menaquinone 7 [extracellular space] -> Menaquinone 7 [cytosol]

72. manganese transport in via proton symport
   H+ [extracellular space] + Mn2+ [extracellular space] -> H+ [cytosol] + Mn2+ [cytosol]

73. Nicotinic acid transport by proton symport reversible
   H+ [cytosol] + Nicotinate [cytosol] <-> H+ [extracellular space] + Nicotinate [extracellular space]

74. sodium transport out via proton antiport
   H+ [extracellular space] + Sodium [cytosol] -> H+ [cytosol] + Sodium [extracellular space]
   Genes: (192222.29.peg.814) or (192222.29.peg.1621 or 192222.29.peg.1620) or 192222.29.peg.814

75. Nicotinamide transport via ABC system
   ATP [cytosol] + H2O [cytosol] + Nicotinamide [extracellular space] -> ADP [cytosol] + H+ [cytosol] + Nicotinamide [cytosol] + phosphate [cytosol]

76. Transport of Ammonium ion
   Ammonium [extracellular space] <-> Ammonium [cytosol]
   Genes: 192222.29.peg.490 or 192222.29.peg.489

77. O2 Transport (Diffusion)
   O2 [extracellular space] <-> O2 [cytosol]

78. Fatty Acid Transport via Diffusion
   octadecanoate (n-C18:0) [extracellular space] <-> octadecanoate (n-C18:0) [cytosol]

79. Lead (Pb+2) ABC transporter
   ATP [cytosol] + H2O [cytosol] + Lead [cytosol] -> ADP [cytosol] + H+ [cytosol] + Lead [extracellular space] + phosphate [cytosol]
   Genes: 192222.29.peg.1127 or 192222.29.peg.1133

80. L-phenylalanine reversible transport via proton symport
   H+ [extracellular space] + L-phenylalanine [extracellular space] <-> H+ [cytosol] + L-phenylalanine [cytosol]

81. phosphate transport via ABC system, EC 3.6.3.27
   ATP [cytosol] + H2O [cytosol] + phosphate [extracellular space] -> ADP [cytosol] + H+ [cytosol] + 2 phosphate [cytosol]
   Genes: 192222.29.peg.603 and 192222.29.peg.601 and 192222.29.peg.602 and 192222.29.peg.600

82. Transport of Orthophosphate
   H+ [extracellular space] + phosphate [extracellular space] <-> H+ [cytosol] + phosphate [cytosol]
   Genes: 192222.29.peg.1166

83. PIt7ir
   3 Sodium [extracellular space] + phosphate [extracellular space] -> 3 Sodium [cytosol] + phosphate [cytosol]
   Genes: 192222.29.peg.509 or 192222.29.peg.511 or 192222.29.peg.510

84. Diphosphate export via proton symport
   H+ [cytosol] + Diphosphate [cytosol] -> H+ [extracellular space] + Diphosphate [extracellular space]
   Genes: 192222.29.peg.1166

85. putrescine excretion (cytosol to extracellular)
   Putrescine [cytosol] -> Putrescine [extracellular space]

86. Transport of Pyridoxal
   Pyridoxal [extracellular space] <-> Pyridoxal [cytosol]

87. Transport of Pyruvate Reversible via Proton Symport
   H+ [extracellular space] + pyruvate [extracellular space] <-> H+ [cytosol] + pyruvate [cytosol]

88. L-serine reversible transport via proton symport
   H+ [extracellular space] + L-serine [extracellular space] <-> H+ [cytosol] + L-serine [cytosol]
   Genes: 192222.29.peg.1591

89. sulfate transport in via proton symport
   H+ [extracellular space] + sulfate [extracellular space] <-> H+ [cytosol] + sulfate [cytosol]

90. Succintate transport via proton symport (3 H)
   3 H+ [extracellular space] + Succinate [extracellular space] -> 3 H+ [cytosol] + Succinate [cytosol]
   Genes: 192222.29.peg.658

91. succinate transport via proton symport
   H+ [extracellular space] + Succinate [extracellular space] <-> H+ [cytosol] + Succinate [cytosol]

92. thiamine transport via ABC system
   ATP [cytosol] + H2O [cytosol] + Thiamin [extracellular space] -> ADP [cytosol] + H+ [cytosol] + phosphate [cytosol] + Thiamin [cytosol]
   Genes: 192222.29.peg.718

93. L-threonine reversible transport via proton symport
   H+ [extracellular space] + L-threonine [extracellular space] <-> H+ [cytosol] + L-threonine [cytosol]

94. Tetradecanoate (Transport)
   tetradecanoate (n-C14:0) [extracellular space] <-> tetradecanoate (n-C14:0) [cytosol]

95. L-tyrosine reversible transport via proton symport
   H+ [extracellular space] + L-tyrosine [extracellular space] <-> H+ [cytosol] + L-tyrosine [cytosol]

96. L-valine transport via ABC system
   ATP [cytosol] + H2O [cytosol] + L-valine [extracellular space] -> ADP [cytosol] + H+ [cytosol] + phosphate [cytosol] + L-valine [cytosol]
   Genes: (192222.29.peg.992 or 192222.29.peg.993) or 192222.29.peg.990 or 192222.29.peg.988 or 192222.29.peg.991 or 192222.29.peg.989

97. Major Facilitator(MFS) TCDB:2.A.1.14.6
   Chloride [extracellular space] <-> Chloride [cytosol]

98. Copper transport via ABC system, EC 3.6.3.4
   ATP [cytosol] + Cu2+ [extracellular space] + H2O [cytosol] -> ADP [cytosol] + Cu2+ [cytosol] + H+ [cytosol] + phosphate [cytosol]
   Genes: 192222.29.peg.1127 or 192222.29.peg.1133

99. Copper export via ATPase, EC 3.6.3, 3.6.3.4
   ATP [cytosol] + Cu2+ [cytosol] + H2O [cytosol] -> ADP [cytosol] + Cu2+ [extracellular space] + H+ [cytosol] + phosphate [cytosol]
   Genes: 192222.29.peg.1127 or 192222.29.peg.1133

100. magnesium transport via ABC system, EC 3.6.3.2
   ATP [cytosol] + H2O [cytosol] + magnesium [extracellular space] -> ADP [cytosol] + H+ [cytosol] + magnesium [cytosol] + phosphate [cytosol]

101. magnesium transport in/out via permease (no H+)
   magnesium [cytosol] <-> magnesium [extracellular space]
   Genes: 192222.29.peg.713 or 192222.29.peg.985

102. L-Proline Reversible Transport via Proton Symport
   H+ [extracellular space] + L-proline [extracellular space] <-> H+ [cytosol] + L-proline [cytosol]
   Genes: 192222.29.peg.1554 or 192222.29.peg.241

103. L-proline export via diffusion
   L-proline [cytosol] -> L-proline [extracellular space]
   Genes: 192222.29.peg.1554 or 192222.29.peg.241

104. Na+/Proline-L Symporter
   Sodium [extracellular space] + L-proline [extracellular space] -> Sodium [cytosol] + L-proline [cytosol]
   Genes: 192222.29.peg.1470

Genes: 192222.29.peg.50, 192222.29.peg.1547, 192222.29.peg.1550, 192222.29.peg.1546, 192222.29.peg.83, 192222.29.peg.1159, 192222.29.peg.658, 192222.29.peg.1127, 192222.29.peg.1133, 192222.29.peg.1135, 192222.29.peg.197, 192222.29.peg.713, 192222.29.peg.985, 192222.29.peg.1368, 192222.29.peg.280, 192222.29.peg.660, 192222.29.peg.663, 192222.29.peg.661, 192222.29.peg.662, 192222.29.peg.665, 192222.29.peg.664, 192222.29.peg.992, 192222.29.peg.993, 192222.29.peg.990, 192222.29.peg.988, 192222.29.peg.989, 192222.29.peg.991, 192222.29.peg.229, 192222.29.peg.1254, 192222.29.peg.1255, 192222.29.peg.73, 192222.29.peg.753, 192222.29.peg.1172, 192222.29.peg.754, 192222.29.peg.752, 192222.29.peg.755, 192222.29.peg.624, 192222.29.peg.814, 192222.29.peg.1621, 192222.29.peg.1620, 192222.29.peg.490, 192222.29.peg.489, 192222.29.peg.603, 192222.29.peg.601, 192222.29.peg.602, 192222.29.peg.600, 192222.29.peg.1166, 192222.29.peg.509, 192222.29.peg.511, 192222.29.peg.510, 192222.29.peg.1554, 192222.29.peg.241, 192222.29.peg.1470, 192222.29.peg.1591, 192222.29.peg.718, 192222.29.peg.137, 192222.29.peg.138, 192222.29.peg.136

Subsystem: Transport, extracellular